A KEGG organism pathway
Organism: Helicobacter pylori 908 (Prokaryotes > Bacteria > Campylobacterota > Helicobacter)
Genes are placed on KEGG's reference pathway by orthology. The organism may not use every step.

## Reaction sequence 1
1) Acetyl-CoA <=> Acetyl phosphate. Acetyl-CoA + Orthophosphate <=> CoA + Acetyl phosphate (R00230, EC 2.3.1.8). Catalysed by phosphate acetyltransferase: hp908_0918.
2) Acetyl phosphate <=> Acetate. ATP + Acetate <=> ADP + Acetyl phosphate (R00315, EC 2.7.2.1). Catalysed by acetate kinase: ackA (hp908_0917).

## Further reactions
Pyruvate <=> Acetyl-CoA. 2 Reduced ferredoxin + Acetyl-CoA + CO2 + 2 H+ <=> 2 Oxidized ferredoxin + Pyruvate + CoA (R01196, EC 1.2.7.1, 1.2.7.11). Catalysed by pyruvate ferredoxin oxidoreductase alpha subunit: hp908_1105; pyruvate ferredoxin oxidoreductase beta subunit: hp908_1106; pyruvate ferredoxin oxidoreductase delta subunit: hp908_1104; pyruvate ferredoxin oxidoreductase gamma subunit: hp908_1103; 2-oxoglutarate/2-oxoacid ferredoxin oxidoreductase subunit alpha: oorA (hp908_0599); 2-oxoglutarate/2-oxoacid ferredoxin oxidoreductase subunit beta: oorB (hp908_0600).
Pyruvate <=> Phosphoenolpyruvate. ATP + Pyruvate + H2O <=> AMP + Phosphoenolpyruvate + Orthophosphate (R00199, EC 2.7.9.2). Catalysed by pyruvate, water dikinase: ppsA (hp908_0130).
Acetyl-CoA => Acetoacetyl-CoA. 2 Acetyl-CoA <=> CoA + Acetoacetyl-CoA (R00238, EC 2.3.1.9). Catalysed by acetyl-CoA C-acetyltransferase: hp908_0708.
Acetyl-CoA => Malonyl-CoA. ATP + Acetyl-CoA + HCO3- <=> ADP + Orthophosphate + Malonyl-CoA (R00742, EC 6.4.1.2). Catalysed by acetyl-CoA carboxylase, biotin carboxylase subunit: accC (hp908_1077); acetyl-CoA carboxylase carboxyl transferase subunit alpha: accA (hp908_0562); acetyl-CoA carboxylase carboxyl transferase subunit beta: accD (hp908_0965); acetyl-CoA carboxylase biotin carboxyl carrier protein: accB (hp908_1076).
(R)-Lactate => Pyruvate. (R)-Lactate + Acceptor <=> Pyruvate + Reduced acceptor (R00297, EC 1.1.99.6). Catalysed by D-lactate dehydrogenase: dld (hp908_1222).
(S)-Malate <=> Fumarate. (S)-Malate <=> Fumarate + H2O (R01082, EC 4.2.1.2). Catalysed by fumarate hydratase, class II: fumC (hp908_1325).
Fumarate => Succinate. Quinone + Succinate <=> Hydroquinone + Fumarate (R02164, EC 1.3.5.1). Catalysed by succinate dehydrogenase flavoprotein subunit: hp908_0201; succinate dehydrogenase iron-sulfur subunit: hp908_0200; succinate dehydrogenase subunit C: frdC (hp908_0202).
(S)-Malate <=> Oxaloacetate. (S)-Malate + FAD <=> Oxaloacetate + FADH2 (R01257, EC 1.1.5.4). Catalysed by malate dehydrogenase (quinone): hp908_0096.
Ethanol <=> Acetaldehyde. Ethanol + NADP+ <=> Acetaldehyde + NADPH + H+ (R00746, EC 1.1.1.2). Catalysed by alcohol dehydrogenase (NADP+): hp908_1096, hp908_1531.
(R)-S-Lactoylglutathione => (R)-Lactate. (R)-S-Lactoylglutathione + H2O <=> Glutathione + (R)-Lactate (R01736, EC 3.1.2.6). Catalysed by hydroxyacylglutathione hydrolase: hp908_0827.

This pathway is Pyruvate metabolism - Helicobacter pylori 908.
KEGG pathway hpi00620
Class: Metabolism > Carbohydrate metabolism

## Modules complete in this genome
Phosphate acetyltransferase-acetate kinase pathway, acetyl-CoA => acetate (M00579)
Pyruvate oxidation, pyruvate => acetyl-CoA (M00307)
